Urea cycle in Bifidobacterium bifidum S17
Subsystem of AGORA2 Bifidobacterium bifidum S17, a genome-scale metabolic model of Bifidobacterium bifidum S17, version 2.01. It holds 7 reactions and 5 genes.

- Acetyl-CoA + L-glutamate -> N-acetyl-L-glutamate(2-) + CoA + H+ in the cytosol. N-acetylglutamate synthase (EC 2.3.1.1), encoded by 883062.5.1139_19.peg. MetaNetX MNXR30582.
- N(2)-acetyl-L-ornithine + H2O <-> Acetate + Ornithine in the cytosol. Acetylornithine deacetylase, reversible (EC 3.5.1.14, 3.5.1.16), encoded by 883062.5.1137_8.peg. MetaNetX MNXR30607.
- Carbamoyl phosphate + Ornithine <-> L-citrulline + H+ + phosphate in the cytosol. ornithine carbamoyltransferase (EC 2.1.3.3), encoded by 883062.5.1136_21.peg. MetaNetX MNXR51003.
- H+ + Ornithine -> CO2 + Putrescine in the cytosol. Ornithine Decarboxylase (EC 4.1.1.17), no gene assigned. Rhea 22967; KEGG R00670; MetaNetX MNXR102209.
- S-Adenosylmethioninamine + Putrescine -> 5-Methylthioadenosine + H+ + Spermidine in the cytosol. Spermidine Synthase (EC 2.5.1.16), encoded by 883062.8.peg.646. KEGG R01920; MetaNetX MNXR95860.
- 2-acetamido-5-oxopentanoate + NADP+ + phosphate <-> N-acetyl-L-gamma-glutamyl phosphate(3-) + H+ + NADPH in the cytosol. N-acetyl-g-glutamyl-phosphate reductase (EC 1.2.1.38), encoded by 883062.5.1138_5.peg. MetaNetX MNXR571.
- L-Glutamate 5-semialdehyde -> 1-Pyrroline-5-carboxylate + H2O + H+ in the cytosol. L-Glutamate 5-Semialdehyde Dehydratase (Spontaneous), no gene assigned. Rhea 28237; KEGG R03314; MetaNetX MNXR99897.

Genes: 883062.5.1139_19.peg, 883062.5.1137_8.peg, 883062.5.1138_5.peg, 883062.5.1136_21.peg, 883062.8.peg.646